One subsystem of 160422_test (tlawrence3/Tasmanian-Devil), a genome-scale metabolic model of Saccharomyces cerevisiae S288C: 15 reactions and 30 genes.
The model file names no subsystems; reactions are grouped by the subsystem or pathway that their identifiers have in BiGG, VMH, KEGG or MetaCyc, so a group may be only a fragment of its pathway.

1. Aldehyde dehydrogenase  acetylaldehyde  NAD   mitochondrial, EC 1.2.1.3, 1.2.1.5
   Acetaldehyde + H2O + Nicotinamide adenine dinucleotide → Acetate + 2 H + Nicotinamide adenine dinucleotide reduced  (mitochondrion)
   Genes: ALD4 [YOR374W]

2. Enolase, EC 4.2.1.11
   D Glycerate 2 phosphate ⇌ H2O + Phosphoenolpyruvate  (cytosol)
   Genes: ERR2 [YPL281C] or ENO1 [YGR254W] or ENO2 [YHR174W] or ERR1 [YOR393W] or ERR3 [YMR323W]

3. Pyruvate kinase, EC 2.7.1.40
   ADP + H + Phosphoenolpyruvate → ATP + Pyruvate  (cytosol)
   Genes: CDC19 [YAL038W] or PYK2 [YOR347C]

4. Glucose 6 phosphate isomerase, EC 5.3.1.9
   beta D glucose 6 phosphate ⇌ D Fructose 6 phosphate  (cytosol)
   Genes: PGI1 [YBR196C]

5. Phosphofructokinase, EC 2.7.1.11
   ATP + D Fructose 6 phosphate → ADP + D Fructose 1 6 bisphosphate + H  (cytosol)
   Genes: PFK1 [YGR240C] and PFK2 [YMR205C]

6. Fructose-bisphosphate aldolase, EC 4.1.2.13
   D Fructose 1 6 bisphosphate ⇌ Dihydroxyacetone_phosphate + Glyceraldehyde 3 phosphate  (cytosol)
   Genes: FBA1 [YKL060C]

7. Triose-phosphate isomerase, EC 5.3.1.1
   Dihydroxyacetone_phosphate ⇌ Glyceraldehyde 3 phosphate  (cytosol)
   Genes: TPI1 [YDR050C]

8. Glyceraldehyde-3-phosphate dehydrogenase, EC 1.2.1.12, 1.2.1.59
   Glyceraldehyde 3 phosphate + Nicotinamide adenine dinucleotide + Phosphate ⇌ 3 Phospho D glyceroyl phosphate + H + Nicotinamide adenine dinucleotide reduced  (cytosol)
   Genes: TDH1 [YJL052W] or TDH2 [YJR009C] or TDH3 [YGR192C]

9. Phosphoglycerate kinase, EC 2.7.2.3
   3 Phospho D glycerate + ATP ⇌ 3 Phospho D glyceroyl phosphate + ADP  (cytosol)
   Genes: PGK1 [YCR012W]

10. Fructose-bisphosphatase, EC 3.1.3.11
   D Fructose 1 6 bisphosphate + H2O → D Fructose 6 phosphate + Phosphate  (cytosol)
   Genes: FBP1 [YLR377C]

11. Glucose-6-phosphate isomerase, EC 5.3.1.9
   D Glucose 6 phosphate ⇌ D Fructose 6 phosphate  (cytosol)
   Genes: PGI1 [YBR196C]

12. Glycogen phosphorylase
   Glycogen + Phosphate → D Glucose 1 phosphate  (cytosol)
   Genes: GPH1 [YPR160W]

13. Hexokinase (D-glucose:ATP), EC 2.7.1.1, 2.7.1.2
   ATP + D_Glucose → ADP + D Glucose 6 phosphate + H  (cytosol)
   Genes: HXK1 [YFR053C] or HXK2 [YGL253W] or GLK1 [YCL040W]

14. Pyruvate dehydrogenase, EC 1.2.1, 1.2.1.51, 1.2.4.1
   Coenzyme_A + Nicotinamide adenine dinucleotide + Pyruvate → Acetyl_CoA + CO2 + Nicotinamide adenine dinucleotide reduced  (mitochondrion)
   Genes: (PDB1 [YBR221C] and PDA1 [YER178W]) and LAT1 [YNL071W] and LPD1 [YFL018C] and PDX1 [YGR193C]

15. Phosphoglycerate mutase, EC 5.4.2.1, 5.4.2.11, 5.4.2.12
   D Glycerate 2 phosphate ⇌ 3 Phospho D glycerate  (cytosol)
   Genes: GPM1 [YKL152C] or GPM2 [YDL021W] or GPM3 [YOL056W]

Genes: ALD4, ERR2, ENO1, ENO2, ERR1, ERR3, FBA1, FBP1, PGI1, TDH1, TDH2, TDH3, GPH1, HXK1, HXK2, GLK1, PDB1, PDA1, LAT1, LPD1, PDX1, PFK1, PFK2, PGK1, GPM1, GPM2, GPM3, CDC19, PYK2, TPI1

Subsystem: Glycolysis / Gluconeogenesis